Lysine biosynthesis - Agathobacter rectalis DSM 17629
KEGG pathway ert00300
Organism: Agathobacter rectalis DSM 17629 (Prokaryotes > Bacteria > Clostridia > Agathobacter)
Genes are placed on KEGG's reference pathway by orthology. The organism may not use every step.
Class: Metabolism > Amino acid metabolism

Lysine biosynthesis, DAP aminotransferase pathway, aspartate => lysine (module M00527, complete in this genome):
Step 1: L-Aspartate => 4-Phospho-L-aspartate. ATP + L-Aspartate <=> ADP + 4-Phospho-L-aspartate (R00480, EC 2.7.2.4). Catalysed by aspartate kinase: EUR_24790.
Step 2: 4-Phospho-L-aspartate => L-Aspartate 4-semialdehyde. L-Aspartate 4-semialdehyde + Orthophosphate + NADP+ <=> 4-Phospho-L-aspartate + NADPH + H+ (R02291, EC 1.2.1.11). Catalysed by aspartate-semialdehyde dehydrogenase: EUR_17310.
Step 3: L-Aspartate 4-semialdehyde => (2S,4S)-4-Hydroxy-2,3,4,5-tetrahydrodipicolinate. L-Aspartate 4-semialdehyde + Pyruvate <=> (2S,4S)-4-Hydroxy-2,3,4,5-tetrahydrodipicolinate + H2O (R10147, EC 4.3.3.7). Catalysed by 4-hydroxy-tetrahydrodipicolinate synthase: EUR_09820, EUR_26060.
Step 4: (2S,4S)-4-Hydroxy-2,3,4,5-tetrahydrodipicolinate => 2,3,4,5-Tetrahydrodipicolinate. 2,3,4,5-Tetrahydrodipicolinate + NAD+ + H2O <=> (2S,4S)-4-Hydroxy-2,3,4,5-tetrahydrodipicolinate + NADH + H+ (R04198, EC 1.17.1.8). Catalysed by 4-hydroxy-tetrahydrodipicolinate reductase: EUR_26070. Alternatively: 2,3,4,5-Tetrahydrodipicolinate + NADP+ + H2O <=> (2S,4S)-4-Hydroxy-2,3,4,5-tetrahydrodipicolinate + NADPH + H+ (R04199, EC 1.17.1.8). Catalysed by 4-hydroxy-tetrahydrodipicolinate reductase: EUR_26070.
Step 5: 2,3,4,5-Tetrahydrodipicolinate <=> LL-2,6-Diaminoheptanedioate. LL-2,6-Diaminoheptanedioate + 2-Oxoglutarate <=> 2,3,4,5-Tetrahydrodipicolinate + L-Glutamate + H2O (R07613, EC 2.6.1.83). Catalysed by LL-diaminopimelate aminotransferase: EUR_26020.
Step 6: LL-2,6-Diaminoheptanedioate <=> meso-2,6-Diaminoheptanedioate (R02735, EC 5.1.1.7). Catalysed by diaminopimelate epimerase: EUR_09840.
Step 7: meso-2,6-Diaminoheptanedioate => L-Lysine. meso-2,6-Diaminoheptanedioate <=> L-Lysine + CO2 (R00451, EC 4.1.1.20). Catalysed by diaminopimelate decarboxylase: EUR_10030.

Further reactions:
2-Oxoadipate <=> L-2-Aminoadipate. L-2-Aminoadipate + 2-Oxoglutarate <=> 2-Oxoadipate + L-Glutamate (R01939, EC 2.6.1.39). Catalysed by 2-aminoadipate transaminase: EUR_17010.
N-Succinyl-2-L-amino-6-oxoheptanedioate <=> N-Succinyl-LL-2,6-diaminoheptanedioate. N-Succinyl-LL-2,6-diaminoheptanedioate + 2-Oxoglutarate <=> N-Succinyl-2-L-amino-6-oxoheptanedioate + L-Glutamate (R04475, EC 2.6.1.17). Catalysed by acetylornithine/N-succinyldiaminopimelate aminotransferase: EUR_11870, EUR_30330.
meso-2,6-Diaminoheptanedioate => UDP-N-acetylmuramoyl-L-alanyl-gamma-D-glutamyl-meso-2,6-diaminopimelate. ATP + UDP-N-acetylmuramoyl-L-alanyl-D-glutamate + meso-2,6-Diaminoheptanedioate <=> ADP + Orthophosphate + UDP-N-acetylmuramoyl-L-alanyl-gamma-D-glutamyl-meso-2,6-diaminopimelate (R02788, EC 6.3.2.13). Catalysed by UDP-N-acetylmuramoyl-L-alanyl-D-glutamate--2,6-diaminopimelate ligase: EUR_09830.
UDP-N-acetylmuramoyl-L-alanyl-gamma-D-glutamyl-meso-2,6-diaminopimelate => UDP-N-acetylmuramoyl-L-alanyl-D-glutamyl-6-carboxy-L-lysyl-D-alanyl-D-alanine. ATP + UDP-N-acetylmuramoyl-L-alanyl-gamma-D-glutamyl-meso-2,6-diaminopimelate + D-Alanyl-D-alanine <=> ADP + Orthophosphate + UDP-N-acetylmuramoyl-L-alanyl-D-glutamyl-6-carboxy-L-lysyl-D-alanyl-D-alanine (R04617, EC 6.3.2.10). Catalysed by UDP-N-acetylmuramoyl-tripeptide--D-alanyl-D-alanine ligase: EUR_08390.
L-Homoserine <=> L-Aspartate 4-semialdehyde. L-Homoserine + NAD+ <=> L-Aspartate 4-semialdehyde + NADH + H+ (R01773, EC 1.1.1.3). Catalysed by homoserine dehydrogenase: EUR_03420.
L-Homoserine <=> L-Aspartate 4-semialdehyde. L-Homoserine + NADP+ <=> L-Aspartate 4-semialdehyde + NADPH + H+ (R01775, EC 1.1.1.3). Catalysed by homoserine dehydrogenase: EUR_03420.

Compounds on the reference map, across all species:
Acetyl-CoA; 2-Oxoglutarate; L-Lysine; L-Aspartate; L-Homoserine; 2-Oxoadipate; L-Aspartate 4-semialdehyde; N6-(L-1,3-Dicarboxypropyl)-L-lysine; LL-2,6-Diaminoheptanedioate; meso-2,6-Diaminoheptanedioate; L-2-Aminoadipate; (R)-2-Hydroxybutane-1,2,4-tricarboxylate; 4-Phospho-L-aspartate; L-2-Amino-6-oxoheptanedioate; 2,3,4,5-Tetrahydrodipicolinate; (Z)-But-1-ene-1,2,4-tricarboxylate; L-2-Aminoadipate 6-semialdehyde; N6-Acetyl-LL-2,6-diaminoheptanedioate; N-Succinyl-LL-2,6-diaminoheptanedioate; N-Succinyl-2-L-amino-6-oxoheptanedioate; UDP-N-acetylmuramoyl-L-alanyl-gamma-D-glutamyl-meso-2,6-diaminopimelate; UDP-N-acetylmuramoyl-L-alanyl-D-glutamyl-6-carboxy-L-lysyl-D-alanyl-D-alanine; alpha-Aminoadipoyl-S-acyl enzyme; N-Acetyl-L-2-amino-6-oxopimelate; L-2-Aminoadipate adenylate; Homoisocitrate; L-Pyrrolysine; LysW-gamma-L-alpha-aminoadipate; LysW-gamma-L-alpha-aminoadipyl 6-phosphate; LysW-gamma-L-alpha-aminoadipate 6-semialdehyde; LysW-gamma-L-lysine; (2S,4S)-4-Hydroxy-2,3,4,5-tetrahydrodipicolinate; (2R,3R)-3-Methylornithine; (2R,3R)-3-Methylornithinyl-N6-lysine; (2R,3R)-3-Methylglutamyl-5-semialdehyde-N6-lysine

Modules complete in this genome:
Lysine biosynthesis, DAP aminotransferase pathway, aspartate => lysine (M00527)

Related pathways:
Glycolysis / Gluconeogenesis; Citrate cycle (TCA cycle); Alanine, aspartate and glutamate metabolism; Glycine, serine and threonine metabolism; Peptidoglycan biosynthesis; Pyruvate metabolism
